Limosilactobacillus_mucosae_MAG_02_testmultiplegenomes (TheMEMOLab/SalmonMicrobialGenomeAtlas_SMGA): Glycolysis/gluconeogenesis
Organism: Limosilactobacillus mucosae
22 reactions and 31 genes.

1. alcohol dehydrogenase (ethanol), EC 1.1.1.1, 1.1.1.71
   Ethanol + NAD+ <=> Acetaldehyde + H+ + NADH  (cytosol)
   Genes: (Limosilactobacillus_mucosae_MAG_02__testmultiplegenomes.RAST.CDS.336 or Limosilactobacillus_mucosae_MAG_02__testmultiplegenomes.RAST.CDS.929 or Limosilactobacillus_mucosae_MAG_02__testmultiplegenomes.RAST.CDS.1052 or Limosilactobacillus_mucosae_MAG_02__testmultiplegenomes.RAST.CDS.413 or Limosilactobacillus_mucosae_MAG_02__testmultiplegenomes.RAST.CDS.372 or Limosilactobacillus_mucosae_MAG_02__testmultiplegenomes.RAST.CDS.431) or Limosilactobacillus_mucosae_MAG_02__testmultiplegenomes.RAST.CDS.373

2. Enolase, EC 4.2.1.11
   D-Glycerate 2-phosphate <=> H2O + Phosphoenolpyruvate  (cytosol)
   Genes: Limosilactobacillus_mucosae_MAG_02__testmultiplegenomes.RAST.CDS.1582

3. Pyruvate Kinase, EC 2.7.1.40
   ADP + H+ + Phosphoenolpyruvate => ATP + Pyruvate  (cytosol)
   Genes: Limosilactobacillus_mucosae_MAG_02__testmultiplegenomes.RAST.CDS.996

4. L-Lactate Dehydrogenase, EC 1.1.1.27
   L-lactate + NAD+ <=> H+ + NADH + Pyruvate  (cytosol)
   Genes: Limosilactobacillus_mucosae_MAG_02__testmultiplegenomes.RAST.CDS.883 or Limosilactobacillus_mucosae_MAG_02__testmultiplegenomes.RAST.CDS.1216 or Limosilactobacillus_mucosae_MAG_02__testmultiplegenomes.RAST.CDS.593 or Limosilactobacillus_mucosae_MAG_02__testmultiplegenomes.RAST.CDS.749 or Limosilactobacillus_mucosae_MAG_02__testmultiplegenomes.RAST.CDS.133 or Limosilactobacillus_mucosae_MAG_02__testmultiplegenomes.RAST.CDS.1193

5. GTP:Pyruvate O2-Phosphotransferase
   GDP + H+ + Phosphoenolpyruvate => GTP + Pyruvate  (cytosol)
   Genes: Limosilactobacillus_mucosae_MAG_02__testmultiplegenomes.RAST.CDS.996

6. CTP:Pyruvate O2-Phosphotransferase
   CDP + H+ + Phosphoenolpyruvate => CTP + Pyruvate  (cytosol)
   Genes: Limosilactobacillus_mucosae_MAG_02__testmultiplegenomes.RAST.CDS.996

7. UTP:Pyruvate O2-Phosphotransferase
   H+ + Phosphoenolpyruvate + UDP => Pyruvate + UTP  (cytosol)
   Genes: Limosilactobacillus_mucosae_MAG_02__testmultiplegenomes.RAST.CDS.996

8. DATP:Pyruvate O2-Phosphotransferase, EC 2.7.1.40
   dADP + H+ + Phosphoenolpyruvate => dATP + Pyruvate  (cytosol)
   Genes: Limosilactobacillus_mucosae_MAG_02__testmultiplegenomes.RAST.CDS.996

9. DATP:Pyruvate O2-Phosphotransferase
   dGDP + H+ + Phosphoenolpyruvate => dGTP + Pyruvate  (cytosol)
   Genes: Limosilactobacillus_mucosae_MAG_02__testmultiplegenomes.RAST.CDS.996

10. glucose-1-phosphate adenylyltransferase, EC 2.7.7.27
   ATP + D-Glucose 1-phosphate + H+ => ADP alpha-D-glucoside(2-) + Diphosphate  (cytosol)
   Genes: Limosilactobacillus_mucosae_MAG_02__testmultiplegenomes.RAST.CDS.1087 and Limosilactobacillus_mucosae_MAG_02__testmultiplegenomes.RAST.CDS.1086

11. Hexokinase (D-Glucose:ATP), EC 2.7.1.1, 2.7.1.2
   ATP + D-glucose => ADP + D-Glucose 6-phosphate + H+  (cytosol)
   Genes: Limosilactobacillus_mucosae_MAG_02__testmultiplegenomes.RAST.CDS.1530

12. Glucose-6-Phosphate Isomerase, EC 5.3.1.9
   D-Glucose 6-phosphate <=> D-Fructose 6-phosphate  (cytosol)
   Genes: Limosilactobacillus_mucosae_MAG_02__testmultiplegenomes.RAST.CDS.1403

13. beta-D-Glucose 6-phosphate ketol-isomerase, EC 5.3.1.9
   beta-D-glucose 6-phosphate <=> D-Fructose 6-phosphate  (cytosol)
   Genes: Limosilactobacillus_mucosae_MAG_02__testmultiplegenomes.RAST.CDS.1403

14. Phosphoglucomutase, EC 5.4.2.2, 5.4.2.5, 5.4.2.8
   D-Glucose 1-phosphate <=> D-Glucose 6-phosphate  (cytosol)
   Genes: Limosilactobacillus_mucosae_MAG_02__testmultiplegenomes.RAST.CDS.591

15. pyruvate dehydrogenase (dihydrolipoamide) reversible, EC 2.3.1.12, 2.3.1.168
   S-Acetyldihydrolipoamide + CoA <=> Acetyl-CoA + dihydrolipoamide  (cytosol)
   Genes: Limosilactobacillus_mucosae_MAG_02__testmultiplegenomes.RAST.CDS.1261

16. pyruvate dehydrogenase (dihydrolipoamide dehydrogenase)
   dihydrolipoamide + NAD+ => H+ + lipoamide + NADH  (cytosol)
   Genes: Limosilactobacillus_mucosae_MAG_02__testmultiplegenomes.RAST.CDS.80 or (Limosilactobacillus_mucosae_MAG_02__testmultiplegenomes.RAST.CDS.1325 or Limosilactobacillus_mucosae_MAG_02__testmultiplegenomes.RAST.CDS.1326 or Limosilactobacillus_mucosae_MAG_02__testmultiplegenomes.RAST.CDS.485)

17. Phosphoglycerate Mutase, EC 5.4.2.1, 5.4.2.11, 5.4.2.12
   D-Glycerate 2-phosphate <=> 3-Phospho-D-glycerate  (cytosol)
   Genes: Limosilactobacillus_mucosae_MAG_02__testmultiplegenomes.RAST.CDS.388

18. Phosphoglycerate Kinase, EC 2.7.2.3
   3-Phospho-D-glycerate + ATP <=> 3-Phospho-D-glyceroyl phosphate + ADP  (cytosol)
   Genes: Limosilactobacillus_mucosae_MAG_02__testmultiplegenomes.RAST.CDS.1580

19. Acylphosphatase, EC 3.6.1.7
   3-Phospho-D-glyceroyl phosphate + H2O => 3-Phospho-D-glycerate + H+ + phosphate  (cytosol)
   Genes: Limosilactobacillus_mucosae_MAG_02__testmultiplegenomes.RAST.CDS.1131

20. Glyceraldehyde-3-Phosphate Dehydrogenase, EC 1.2.1.12, 1.2.1.59
   Glyceraldehyde 3-phosphate + NAD+ + phosphate <=> 3-Phospho-D-glyceroyl phosphate + H+ + NADH  (cytosol)
   Genes: Limosilactobacillus_mucosae_MAG_02__testmultiplegenomes.RAST.CDS.1579

21. phosphoglucomutase
   beta D-Glucose 1-phosphate <=> beta-D-glucose 6-phosphate  (cytosol)
   Genes: Limosilactobacillus_mucosae_MAG_02__testmultiplegenomes.RAST.CDS.835

22. Triose-Phosphate Isomerase, EC 5.3.1.1
   Dihydroxyacetone phosphate <=> Glyceraldehyde 3-phosphate  (cytosol)
   Genes: Limosilactobacillus_mucosae_MAG_02__testmultiplegenomes.RAST.CDS.1581

Genes: Limosilactobacillus_mucosae_MAG_02__testmultiplegenomes.RAST.CDS.1131, Limosilactobacillus_mucosae_MAG_02__testmultiplegenomes.RAST.CDS.336, Limosilactobacillus_mucosae_MAG_02__testmultiplegenomes.RAST.CDS.929, Limosilactobacillus_mucosae_MAG_02__testmultiplegenomes.RAST.CDS.1052, Limosilactobacillus_mucosae_MAG_02__testmultiplegenomes.RAST.CDS.413, Limosilactobacillus_mucosae_MAG_02__testmultiplegenomes.RAST.CDS.372, Limosilactobacillus_mucosae_MAG_02__testmultiplegenomes.RAST.CDS.431, Limosilactobacillus_mucosae_MAG_02__testmultiplegenomes.RAST.CDS.373, Limosilactobacillus_mucosae_MAG_02__testmultiplegenomes.RAST.CDS.1582, Limosilactobacillus_mucosae_MAG_02__testmultiplegenomes.RAST.CDS.1403, Limosilactobacillus_mucosae_MAG_02__testmultiplegenomes.RAST.CDS.1579, Limosilactobacillus_mucosae_MAG_02__testmultiplegenomes.RAST.CDS.1087, Limosilactobacillus_mucosae_MAG_02__testmultiplegenomes.RAST.CDS.1086, Limosilactobacillus_mucosae_MAG_02__testmultiplegenomes.RAST.CDS.1530, Limosilactobacillus_mucosae_MAG_02__testmultiplegenomes.RAST.CDS.883, Limosilactobacillus_mucosae_MAG_02__testmultiplegenomes.RAST.CDS.1216, Limosilactobacillus_mucosae_MAG_02__testmultiplegenomes.RAST.CDS.593, Limosilactobacillus_mucosae_MAG_02__testmultiplegenomes.RAST.CDS.749, Limosilactobacillus_mucosae_MAG_02__testmultiplegenomes.RAST.CDS.133, Limosilactobacillus_mucosae_MAG_02__testmultiplegenomes.RAST.CDS.1193, Limosilactobacillus_mucosae_MAG_02__testmultiplegenomes.RAST.CDS.1261, Limosilactobacillus_mucosae_MAG_02__testmultiplegenomes.RAST.CDS.80, Limosilactobacillus_mucosae_MAG_02__testmultiplegenomes.RAST.CDS.1325, Limosilactobacillus_mucosae_MAG_02__testmultiplegenomes.RAST.CDS.1326, Limosilactobacillus_mucosae_MAG_02__testmultiplegenomes.RAST.CDS.485, Limosilactobacillus_mucosae_MAG_02__testmultiplegenomes.RAST.CDS.1580, Limosilactobacillus_mucosae_MAG_02__testmultiplegenomes.RAST.CDS.388, Limosilactobacillus_mucosae_MAG_02__testmultiplegenomes.RAST.CDS.591, Limosilactobacillus_mucosae_MAG_02__testmultiplegenomes.RAST.CDS.835, Limosilactobacillus_mucosae_MAG_02__testmultiplegenomes.RAST.CDS.996, Limosilactobacillus_mucosae_MAG_02__testmultiplegenomes.RAST.CDS.1581